Cardiolipin Biosynthesis CL(i-12:0/a-15:0/i-19:0/i-12:0)[rac] (SMP0363066)

Organism: Homo sapiens
Category: Metabolite Pathway / Metabolic

Description
Cardiolipin (CL) is an important component of the inner mitochondrial membrane where it constitutes about 20% of the total lipid composition. It is essential for the optimal function of numerous enzymes that are involved in mitochondrial energy metabolism (Wikipedia). Cardiolipin biosynthesis occurs mainly in the mitochondria, but there also exists an alternative synthesis route for CDP-diacylglycerol that takes place in the endoplasmic reticulum. This second route may supplement this pathway. All membrane-localized enzymes are coloured dark green in the image. First, dihydroxyacetone phosphate (or glycerone phosphate) from glycolysis is used by the cytosolic enzyme glycerol-3-phosphate dehydrogenase [NAD(+)] to synthesize sn-glycerol 3-phosphate. Second, the mitochondrial outer membrane enzyme glycerol-3-phosphate acyltransferase esterifies an acyl-group to the sn-1 position of sn-glycerol 3-phosphate to form 1-acyl-sn-glycerol 3-phosphate (lysophosphatidic acid or LPA). Third, the enzyme 1-acyl-sn-glycerol-3-phosphate acyltransferase converts LPA into phosphatidic acid (PA or 1,2-diacyl-sn-glycerol 3-phosphate) by esterifying an acyl-group to the sn-2 position of the glycerol backbone. PA is then transferred to the inner mitochondrial membrane to continue cardiolipin synthesis. Fourth, magnesium-dependent phosphatidate cytidylyltransferase catalyzes the conversion of PA into CDP-diacylglycerol. Fifth, CDP-diacylglycerol--glycerol-3-phosphate 3-phosphatidyltransferase synthesizes phosphatidylglycerophosphate (PGP). Sixth, phosphatidylglycerophosphatase and protein-tyrosine phosphatase dephosphorylates PGP to form phosphatidylglycerol (PG). Last, cardiolipin synthase catalyzes the synthesis of cardiolipin by transferring a phosphatidyl group from a second CDP-diacylglycerol to PG. It requires a divalent metal cation cofactor.

Proteins
Glycerol-3-phosphate dehydrogenase [NAD(+)], cytoplasmic (GPD1, P21695); 1-Acyl-sn-glycerol-3-phosphate acyltransferase epsilon (AGPAT5, Q9NUQ2); Phosphatidate cytidylyltransferase 2 (CDS2, O95674); CDP-diacylglycerol--glycerol-3-phosphate 3-phosphatidyltransferase, mitochondrial (PGS1, Q32NB8); Phosphatidylglycerophosphatase and protein-tyrosine phosphatase 1 (PTPMT1, Q8WUK0); Cardiolipin synthase (CRLS1, Q9UJA2); Glycerol-3-phosphate acyltransferase

Genes in the diagram
GPAM

Metabolites
Anteisopentadecanoyl-CoA; CDP-DG(i-12:0/a-15:0); CDP-DG(i-19:0/i-12:0); Coenzyme A; Cytidine monophosphate; Cytidine triphosphate; Dihydroxyacetone phosphate; Glycerol 3-phosphate; Hydrogen Ion; Isododecanoyl-CoA; LysoPA(i-12:0/0:0); NAD; NADH; PA(i-12:0/a-15:0); PG(16:0/16:0); PGP(i-12:0/a-15:0); Phosphate; Pyrophosphate; Water

Reactions among these elements
1. Dihydroxyacetone phosphate + NADH => Glycerol 3-phosphate + NAD; catalyst: Glycerol-3-phosphate dehydrogenase [NAD(+)], cytoplasmic (GPD1)
2. Isododecanoyl-CoA + Glycerol 3-phosphate => Coenzyme A + LysoPA(i-12:0/0:0); catalyst: Glycerol-3-phosphate acyltransferase (GPAM)
3. LysoPA(i-12:0/0:0) + Anteisopentadecanoyl-CoA => PA(i-12:0/a-15:0) + Coenzyme A; catalyst: 1-Acyl-sn-glycerol-3-phosphate acyltransferase epsilon (AGPAT5)
4. Cytidine triphosphate + PA(i-12:0/a-15:0) => Pyrophosphate + CDP-DG(i-12:0/a-15:0); catalyst: Phosphatidate cytidylyltransferase 2 (CDS2)
5. CDP-DG(i-12:0/a-15:0) + Glycerol 3-phosphate => PGP(i-12:0/a-15:0) + Cytidine monophosphate; catalyst: CDP-diacylglycerol--glycerol-3-phosphate 3-phosphatidyltransferase, mitochondrial (PGS1)

References
PMID 16678169, PMID 21173190, PMID 22409430, PMID 18238778, PMID 16460752, PMID 24549054, PMID 7772607, PMID 14702039, PMID 17974005